One subsystem of KB18 (AGStecher/OMM12-Resource), a genome-scale metabolic model of Acutalibacter muris: 33 reactions and 1 gene.

reaction | equation | compartment | EC | gene rule | PMID
Butanoate:CoA ligase (AMP-forming) | ATP + CoA + Butyrate -> H+ + AMP + PPi + Butyryl-CoA | cytosol | 6.2.1.2, 6.2.1.3 | QQR29184_1 | -
Palmitate:CoA ligase (AMP-forming) | ATP + CoA + Palmitate -> H+ + AMP + PPi + Palmitoyl-CoA | cytosol | 6.2.1.2, 6.2.1.3 | QQR29184_1 | -
FACOAL140(ISO) | ATP + CoA + fa1 -> AMP + PPi + fa1coa | cytosol | 6.2.1.2, 6.2.1.3 | QQR29184_1 | -
FACOAL150(anteiso) | ATP + CoA + fa4 -> AMP + PPi + fa4coa | cytosol | 6.2.1.2, 6.2.1.3 | QQR29184_1 | -
FACOAL150(ISO) | ATP + CoA + fa3 -> AMP + PPi + fa3coa | cytosol | 6.2.1.2, 6.2.1.3 | QQR29184_1 | -
FACOAL160(ISO) | ATP + CoA + fa6 -> AMP + PPi + fa6coa | cytosol | 6.2.1.2, 6.2.1.3 | QQR29184_1 | -
FACOAL170(anteiso) | ATP + CoA + fa12 -> AMP + PPi + fa12coa | cytosol | 6.2.1.2, 6.2.1.3 | QQR29184_1 | -
FACOAL170(ISO) | ATP + CoA + fa11 -> AMP + PPi + fa11coa | cytosol | 6.2.1.2, 6.2.1.3 | QQR29184_1 | -
acyl-coenzyme A ligase | ATP + CoA + Myristic acid -> H+ + AMP + PPi + Myristoyl-CoA | cytosol | 6.2.1.2, 6.2.1.3 | QQR29184_1 | -
fatty-acid-CoA ligase (decanoate transport via vectoral Co-A coupling) | ATP [cytosol] + CoA [cytosol] + H+ [extracellular space] + Decanoate [extracellular space] -> 2 H+ [cytosol] + AMP [cytosol] + PPi [cytosol] + Decanoyl-CoA [cytosol] | several | 6.2.1.2, 6.2.1.3 | QQR29184_1 | -
fatty-acid-CoA ligase (dodecanoate transport via vectoral Co-A coupling) | ATP [cytosol] + CoA [cytosol] + H+ [extracellular space] + ddca [extracellular space] -> 2 H+ [cytosol] + AMP [cytosol] + PPi [cytosol] + Lauroyl-CoA [cytosol] | several | 6.2.1.2, 6.2.1.3 | QQR29184_1 | -
fatty-acid-CoA ligase (tetradecanoate transport via vectoral Co-A coupling) | ATP [cytosol] + CoA [cytosol] + H+ [extracellular space] + Myristic acid [extracellular space] -> 2 H+ [cytosol] + AMP [cytosol] + PPi [cytosol] + Myristoyl-CoA [cytosol] | several | 6.2.1.2, 6.2.1.3 | QQR29184_1 | -
fatty-acid-CoA ligase (tetradecenoate transport via vectoral Co-A coupling) | ATP [cytosol] + CoA [cytosol] + H+ [extracellular space] + tetradecenoate [extracellular space] -> H+ [cytosol] + AMP [cytosol] + PPi [cytosol] + Tetradecenoyl-CoA [cytosol] | several | 6.2.1.2, 6.2.1.3 | QQR29184_1 | -
fatty-acid-CoA ligase (hexadecanoate transport via vectoral Co-A coupling) | ATP [cytosol] + CoA [cytosol] + H+ [extracellular space] + Palmitate [extracellular space] -> 2 H+ [cytosol] + AMP [cytosol] + PPi [cytosol] + Palmitoyl-CoA [cytosol] | several | 6.2.1.2, 6.2.1.3 | QQR29184_1 | -
fatty-acid-CoA ligase (hexadecenoate transport via vectoral Co-A coupling) | ATP [cytosol] + CoA [cytosol] + H+ [extracellular space] + hexadecenoate [extracellular space] -> H+ [cytosol] + AMP [cytosol] + PPi [cytosol] + Hexadecenoyl-CoA [cytosol] | several | 6.2.1.2, 6.2.1.3 | QQR29184_1 | -
fatty-acid-CoA ligase (octadecanoate transport via vectoral Co-A coupling) | ATP [cytosol] + CoA [cytosol] + H+ [extracellular space] + ocdca [extracellular space] -> 2 H+ [cytosol] + AMP [cytosol] + PPi [cytosol] + strcoa [cytosol] | several | 6.2.1.2, 6.2.1.3 | QQR29184_1 | -
fatty-acid-CoA ligase (octadecenoate transport via vectoral Co-A coupling) | ATP [cytosol] + CoA [cytosol] + H+ [extracellular space] + octadecenoate [extracellular space] -> H+ [cytosol] + AMP [cytosol] + PPi [cytosol] + Octadecenoyl-CoA [cytosol] | several | 6.2.1.2, 6.2.1.3 | QQR29184_1 | -
fatty-acid-CoA ligase (hexanoate transport via vectoral Co-A coupling) | ATP [cytosol] + CoA [cytosol] + H+ [extracellular space] + Hexanoate [extracellular space] -> 2 H+ [cytosol] + AMP [cytosol] + PPi [cytosol] + Hexanoyl-CoA [cytosol] | several | 6.2.1.2, 6.2.1.3 | QQR29184_1 | -
fatty-acid-CoA ligase (octanoate transport via vectoral Co-A coupling) | ATP [cytosol] + CoA [cytosol] + H+ [extracellular space] + octanoate [extracellular space] -> 2 H+ [cytosol] + AMP [cytosol] + PPi [cytosol] + Octanoyl-CoA [cytosol] | several | 6.2.1.2, 6.2.1.3 | QQR29184_1 | -
octanoyl-CoA ligase | ATP + CoA + octanoate -> H+ + AMP + PPi + Octanoyl-CoA | cytosol | 6.2.1.2, 6.2.1.3 | QQR29184_1 | -
fatty-acid--CoA ligase (octadecynoate) | ATP + CoA + octadecynoate -> AMP + PPi + Octadecynoyl-CoA | cytosol | 6.2.1.2, 6.2.1.3 | QQR29184_1 | -
acyl-coenzyme A ligase | ATP + CoA + ocdca -> H+ + AMP + PPi + strcoa | cytosol | 6.2.1.2, 6.2.1.3 | QQR29184_1 | -
acyl-coenzyme A ligase | ATP + CoA + ddca -> H+ + AMP + PPi + Lauroyl-CoA | cytosol | 6.2.1.2, 6.2.1.3 | QQR29184_1 | -
fatty-acid--CoA ligase (decanoate), peroxisomal | ATP + CoA + Decanoate -> H+ + AMP + PPi + Decanoyl-CoA | cytosol | 6.2.1.2, 6.2.1.3 | QQR29184_1 | -
fatty-acid--CoA ligase (Iso-C16:1) | ATP + CoA + Fatty acid (Iso-C16:1) <-> H+ + AMP + PPi + Iso-C16:1 CoA | cytosol | 6.2.1.2, 6.2.1.3 | QQR29184_1 | -
fatty-acid--CoA ligase (anteiso-C17:1) | ATP + CoA + Fatty acid (Anteiso-C17:1) <-> H+ + AMP + PPi + Anteiso-C17:1 CoA | cytosol | 6.2.1.2, 6.2.1.3 | QQR29184_1 | -
fatty-acid--CoA ligase (Iso-C17:1) | ATP + CoA + Fatty acid (Iso-C17:1) <-> H+ + AMP + PPi + Iso-C17:1 CoA | cytosol | 6.2.1.2, 6.2.1.3 | QQR29184_1 | -
fatty-acid--CoA ligase (Iso-C14:0) | ATP + CoA + fa1 -> AMP + PPi + Iso-C14:0 CoA | cytosol | 6.2.1.2, 6.2.1.3 | QQR29184_1 | -
fatty-acid--CoA ligase (anteiso-C15:0) | ATP + CoA + fa4 -> AMP + PPi + Anteiso-C15:0 CoA | cytosol | 6.2.1.2, 6.2.1.3 | QQR29184_1 | -
fatty-acid--CoA ligase (Iso-C15:0) | ATP + CoA + fa3 -> AMP + PPi + Iso-C15:0 CoA | cytosol | 6.2.1.2, 6.2.1.3 | QQR29184_1 | -
fatty-acid--CoA ligase (Iso-C16:0) | ATP + CoA + fa6 -> AMP + PPi + Iso-C16:0 CoA | cytosol | 6.2.1.2, 6.2.1.3 | QQR29184_1 | -
fatty-acid--CoA ligase (Iso-C17:0) | ATP + CoA + fa11 -> AMP + PPi + Iso-C17:0 CoA | cytosol | 6.2.1.2, 6.2.1.3 | QQR29184_1 | -
acyl coa transferase (c18:1(c9)) | ATP + CoA + Oleate -> H+ + AMP + PPi + cis-octadec-9-enoyl-coa | cytosol | 6.2.1.2, 6.2.1.3 | QQR29184_1 | -

Subsystem: long-chain fatty acid activation